One subsystem of C_acetobutylicum (DriesClose/Validation-PaRMMoSaHN), a genome-scale metabolic model of an organism or community that the file does not name: 4 reactions and 2 genes.

reaction | equation | compartment | EC | gene rule | PMID
N-Acetyl-D-glucosamine-6-phosphate amidohydrolase | H2O + N-Acetyl-D-glucosamine 6-phosphate → Acetate + D-Glucosamine phosphate | cytosol | 3.5.1.25, 3.5.1.80 | BCPNCO_01080 | -
N-Acetyl-D-galactosamine 6-phosphate amidohydrolase | H2O + N-Acetyl-D-galactosamine 6-phosphate ⇌ Acetate + D-Galactosamine 6-phosphate | cytosol | 3.5.1.25, 3.5.1.80 | BCPNCO_01080 | -
D-glucosamine-6-phosphate aminohydrolase (ketol isomerizing) | H2O + D-Glucosamine phosphate → NH3 + D-fructose-6-phosphate | cytosol | 3.5.99.6, 5.3.1.10 | BCPNCO_01075 | -
D-glucosamine-6-phosphate aminohydrolase (ketol isomerizing) | H2O + D-Glucosamine phosphate → NH3 + 6-O-phosphonato-beta-D-fructofuranose | cytosol | 3.5.99.6, 5.3.1.10 | BCPNCO_01075 | -

Genes: BCPNCO_01075, BCPNCO_01080

Subsystem: N-acetylglucosamine degradation I